574093.3 (emmamglass/Bacterial_Pathogens_GENRE_Database): Arginine and proline metabolism
Organism: Streptococcus pneumoniae AP200
19 reactions and 19 genes.
The model file names no subsystems; reactions are grouped by the subsystem or pathway that their identifiers have in BiGG, VMH, KEGG or MetaCyc, so a group may be only a fragment of its pathway.
Identifiers like fpla:A4U99_07255 are KEGG genes, often of other species, which seem to stand in for this genome's matching genes.

reaction | equation | compartment | EC | gene rule | PMID
rxn38909_c: 1-pyrroline-5-carboxylate reductase | L-Proline + NADP ⇌ 1-Pyrroline-5-carboxylate + NADPH + 2 H+ | cytosol | 1.5.1.2 | fpla:A4U99_07255 or snt:SPT_1266 | -
rxn38910_c: 1-pyrroline-5-carboxylate reductase | NAD + L-Proline ⇌ NADH + 2 H+ + 1-Pyrroline-5-carboxylate | cytosol | 1.5.1.2 | fpla:A4U99_07255 or snt:SPT_1266 | -
rxn30397_c: HPROa | trans-4-Hydroxy-L-proline + NAD ⇌ 3-Hydroxy-L-1-pyrroline-5-carboxylate + NADH + 2 H+ | cytosol | 1.5.1.2 | fpla:A4U99_07255 or snt:SPT_1266 | -
rxn30398_c: L-hydroxyproline dehydrogenase (NADP) | NADP + trans-4-Hydroxy-L-proline ⇌ NADPH + 2 H+ + 3-Hydroxy-L-1-pyrroline-5-carboxylate | cytosol | 1.5.1.2 | fpla:A4U99_07255 or snt:SPT_1266 | -
rxn15949_c: carboxyspermidine carboxy-lyase (spermidine-forming) | (2S)-2-amino-5-[(3-aminopropyl)amino]pentanoate + H+ → CO2 + Spermidine | cytosol | 4.1.1.-, 4.1.1.96 | spx:SPG_0846 | -
rxn15950_c: carboxynorspermidine carboxy-lyase (norspermidine-forming) | (2S)-2-amino-4-[(3-aminopropyl)amino]butanoate + H+ → Bis(3-aminopropyl)amine + CO2 | cytosol | 4.1.1.-, 4.1.1.96 | spx:SPG_0846 | -
rxn01374_c: Creatinine amidohydrolase | Creatinine + H2O ⇌ Creatine | cytosol | 3.5.2.10 | crs:FQB35_12790 | -
rxn33448_c: ARGININE-DEIMINASE-RXN | H2O + L-Arginine → Citrulline + NH3 | cytosol | 3.5.3.6 | snp:SPAP_2197 | -
rxn38142_c: 4-Guanidinobutanamide amidohydrolase | 4-Guanidinobutanamide + H2O → 4-Guanidinobutanoate + NH3 | cytosol | 3.5.1.4 | fbt:D770_25305 or vei:Veis_0353 or lagg:B0E33_10030 | -
rxn00002_c: Urea-1-carboxylate amidohydrolase | Allophanate + H2O + 3 H+ → 2 CO2 + 2 NH3 | cytosol | 3.5.1.54 | ndp:E2C04_14660 | -
rxn28051_c: Carbamoyl-phosphate:L-ornithine carbamoyltransferase | Ornithine + Carbamoylphosphate → Phosphate + H+ + Citrulline | cytosol | 2.1.3.3 | spn:SP_2150 | -
rxn35371_c: ARGDC | L-Arginine + H+ ⇌ Agmatine + CO2 | cytosol | 4.1.1.19 | snp:SPAP_0947 | -
rxn30602_c: AGMATINE-DEIMINASE-RXN | H2O + Agmatine → NH3 + N-Carbamoylputrescine | cytosol | 3.5.3.12 | spv:SPH_1030 | -
rxn00853_c: N-Carbamoylputrescine amidohydrolase | N-Carbamoylputrescine + H2O + 2 H+ → CO2 + NH3 + Putrescine | cytosol | 3.5.1.53 | spn:SP_0922 | -
rxn00855_c: Acetyl-Coa:Putrescine N-Acetyltransferase | Acetyl-CoA + Putrescine → N-Acetylputrescine + CoA + H+ | cytosol | 2.3.1.57 | fno:Fnod_1206 or snp:SPAP_1179 or pseo:OM33_17235 | -
rxn00467_c: L-Ornithine:2-oxo-acid aminotransferase | 2-Oxoglutarate + Ornithine ⇌ L-Glutamate + L-Glutamate5-semialdehyde | cytosol | 2.6.1.13 | - | -
rxn38123_c: ATP-L-glutamate 5-phosphotransferase | ATP + L-Glutamate ⇌ L-Glutamyl 5-phosphate + ADP | cytosol | 2.7.2.11 | sjj:SPJ_0871 | -
rxn34567_c: Glutamate-5-Semialdehyde Dehydrogenase, Glyoxysome | NADPH + H+ + L-Glutamyl 5-phosphate → L-Glutamate5-semialdehyde + NADP + Phosphate | cytosol | 1.2.1.41 | snp:SPAP_0964 | -
rxn33610_c: Amino-Acid N-Acetyltransferase | Acetyl-CoA + L-Glutamate → N-Acetyl-L-glutamate + CoA + H+ | cytosol | 2.3.1.1 | vas:GT360_16340 | -

Genes: fno:Fnod_1206, snp:SPAP_1179, pseo:OM33_17235, sjj:SPJ_0871, fpla:A4U99_07255, snt:SPT_1266, spx:SPG_0846, crs:FQB35_12790, snp:SPAP_2197, fbt:D770_25305, vei:Veis_0353, lagg:B0E33_10030, vas:GT360_16340, spn:SP_0922, ndp:E2C04_14660, spn:SP_2150, snp:SPAP_0947, snp:SPAP_0964, spv:SPH_1030